Valine, leucine and isoleucine degradation in Thermosphaera aggregans (strain DSM 11486 / M11TL)
Subsystem of Path2Models BMID000000140314, a genome-scale metabolic model of Thermosphaera aggregans (strain DSM 11486 / M11TL). It holds 8 reactions and 21 genes.
The model assigns no subsystems; reactions are grouped by the KEGG pathway of their KEGG reaction, so a group may be only a fragment of its pathway. Arrows are two-way because the pipeline did not curate directions.

1. acetyl-CoA:acetoacetyl-CoA C-acetyltransferase (thioester-hydrolysing, carboxymethyl-forming), EC 2.3.3.10, 4.1.3.5
   H(+) + CoA + (3S)-3-hydroxy-3-methylglutaryl-CoA(5-) ⇌ acetoacetyl-CoA(4-) + H2O + acetyl-CoA(4-)  (intracellular)
   Genes: TAGG_RS03460 [Tagg_0696]

2. Acetyl-CoA:acetyl-CoA C-acetyltransferase, EC 2.3.1.16, 2.3.1.9
   CoA + acetoacetyl-CoA(4-) ⇌ 2 acetyl-CoA(4-)  (intracellular)
   Genes: TAGG_RS02120 [Tagg_0421]

3. R07603, EC 1.2.4.4
   2 H(+) + (S)-3-methyl-2-oxovalerate + Thiamine diphosphate ⇌ CO(2) + 2-Methyl-1-hydroxybutyl-TPP  (intracellular)
   Genes: lpdA [Tagg_0410]

4. R07604, EC 1.2.4.4
   H(+) + [Dihydrolipoyllysine-residue (2-methylpropanoyl)transferase] S-(2-methylbutanoyl)dihydrolipoyllysine + Thiamine diphosphate ⇌ 2-Methyl-1-hydroxybutyl-TPP + Enzyme N6-(lipoyl)lysine  (intracellular)
   Genes: lpdA [Tagg_0410]

5. enzyme N6-(dihydrolipoyl)lysine:NAD+ oxidoreductase, EC 1.8.1.4
   H(+) + NADH(2-) + Enzyme N6-(lipoyl)lysine ⇌ dihydrolipoylprotein + NAD(+)  (intracellular)
   Genes: lpdA [Tagg_0410] or TAGG_RS01965 [Tagg_0390] or TAGG_RS01970 [Tagg_0391] or TAGG_RS01975 [Tagg_0392] or TAGG_RS01980 [Tagg_0393] or TAGG_RS06380 [Tagg_1264] or TAGG_RS06385 [Tagg_1265] or TAGG_RS01945 [Tagg_0386] or porA [Tagg_0387] or TAGG_RS01955 [Tagg_0388] or TAGG_RS01960 [Tagg_0389] or TAGG_RS04095 [Tagg_0826] or TAGG_RS04100 [Tagg_0827] or TAGG_RS04105 [Tagg_0828] or TAGG_RS04110 [Tagg_0829]

6. (S)-2-methylbutanoyl-CoA:enzyme N6-(dihydrolipoyl)lysine S-(2-methylbutanoyl)transferase, EC 2.3.1.168
   dihydrolipoylprotein + 2-methylbutanoyl-CoA ⇌ CoA + [Dihydrolipoyllysine-residue (2-methylpropanoyl)transferase] S-(2-methylbutanoyl)dihydrolipoyllysine  (intracellular)
   Genes: lpdA [Tagg_0410]

7. 3-Hydroxy-2-methylpropanoate:NAD+ oxidoreductase, EC 1.1.1.31, 1.1.1.35
   3-hydroxy-2-isobutyrate + NAD(+) ⇌ H(+) + NADH(2-) + (S)-methylmalonate semialdehyde  (intracellular)
   Genes: TAGG_RS05680 [Tagg_1134]

8. 3-methyl-2-oxobutanoate:ferredoxin oxidoreductase (decarboxylating;CoA-2-methylpropanoylating), EC 1.2.7.7
   H(+) + CO(2) + reduced ferredoxin + isobutyryl-CoA ⇌ CoA + oxidized ferredoxin + 3-methyl-2-oxobutanoate  (intracellular)
   Genes: MetaCyc_GHBI_234_MONOMER or MetaCyc_GHBI_398_MONOMER or MetaCyc_GHBI_402_MONOMER